Folate biosynthesis in Saccharomyces cerevisiae S288C
Subsystem of Model Exported from COBRA Toolbox (hongzhonglu/yeast_GEM_multi_omics_analysis), a genome-scale metabolic model of Saccharomyces cerevisiae S288C. It holds 10 reactions and 8 genes.

1. 4-amino-4-deoxychorismate synthase
   chorismate + L-glutamine -> 4-amino-4-deoxychorismate + L-glutamate  (cytoplasm)
   Genes: ABZ1 [YNR033W]

2. 4-aminobenzoate synthase
   4-amino-4-deoxychorismate -> 4-aminobenzoate + H+ + pyruvate  (cytoplasm)
   Genes: ABZ2 [YMR289W]

3. dihydrofolate synthase
   7,8-dihydropteroate + ATP + L-glutamate -> ADP + dihydrofolic acid + H+ + phosphate  (cytoplasm)
   Genes: FOL3 [YMR113W]
   Note: MetaNetX ID curated (PR #220)

4. dihydrofolate reductase
   dihydrofolic acid + H+ + NADPH -> NADP(+) + THF  (cytoplasm)
   Genes: DFR1 [YOR236W]

5. dihydroneopterin aldolase
   7,8-dihydroneopterin -> 2-amino-6-(hydroxymethyl)-7,8-dihydropteridin-4-ol + glycolaldehyde  (cytoplasm)
   Genes: FOL1 [YNL256W]

6. dihydropteroate synthase
   2-amino-6-(hydroxymethyl)-7,8-dihydropteridin-4-ol + 4-aminobenzoate -> 7,8-dihydropteroate + H2O  (cytoplasm)
   Genes: FOL1 [YNL256W]
   Note: MetaNetX ID curated (PR #220)

7. GTP cyclohydrolase I
   GTP + H2O -> 7,8-dihydroneopterin 3'-triphosphate + formate + H+  (cytoplasm)
   Genes: FOL2 [YGR267C]

8. alkaline phosphatase (dihydroneopterin)
   7,8-dihydroneopterin 3'-triphosphate + 3 H2O -> 7,8-dihydroneopterin + 2 H+ + 3 phosphate  (cytoplasm)
   Genes: PHO8 [YDR481C]
   Note: MetaNetX ID curated (PR #220)

9. dihydroneopterin triphosphate pyrophosphatase
   7,8-dihydroneopterin 3'-triphosphate + H2O -> 7,8-dihydroneopterin 3'-phosphate + diphosphate + H+  (cytoplasm)

10. dihydroneopterin monophosphate dephosphorylase
   7,8-dihydroneopterin 3'-phosphate + H2O -> 7,8-dihydroneopterin + phosphate  (cytoplasm)
   Genes: GET3 [YDL100C]
   Note: MetaNetX ID curated (PR #220)

Genes: ABZ1, ABZ2, PHO8, DFR1, FOL3, FOL1, GET3, FOL2